One subsystem of GCF_964249795.1 (pascalaldo/bigg_models_data), a genome-scale metabolic model of an organism or community that the file does not name: 9 reactions and 16 genes.
The model file names no subsystems; reactions are grouped by the subsystem or pathway that their identifiers have in BiGG, VMH, KEGG or MetaCyc, so a group may be only a fragment of its pathway.

1. Alanine racemase, EC 5.1.1.1
   L-Alanine <=> D-Alanine  (cytosol)
   Genes: CLOINNGCF_964249795_06325 or CLOINNGCF_964249795_09100 or CLOINNGCF_964249795_11220 or CLOINNGCF_964249795_20445

2. L-alanine transaminase, EC 2.6.1.2
   2-Oxoglutarate + L-Alanine <=> L-Glutamate + Pyruvate  (cytosol)
   Genes: CLOINNGCF_964249795_01400 or CLOINNGCF_964249795_04775

3. Aspartate transaminase, EC 2.6.1.1
   2-Oxoglutarate + L-Aspartate <=> L-Glutamate + Oxaloacetate  (cytosol)
   Genes: CLOINNGCF_964249795_02135 or CLOINNGCF_964249795_11065

4. E L-alanine-alpha-keto acid aminotransferase, EC 2.6.1.12
   L-Alanine + Oxaloacetate <=> L-Aspartate + Pyruvate  (cytosol)
   Genes: CLOINNGCF_964249795_10165

5. Asparagine synthase (glutamine-hydrolysing), EC 6.3.5.4
   L-Aspartate + ATP + L-Glutamine + H2O => AMP + L-Asparagine + L-Glutamate + H+ + Diphosphate  (cytosol)
   Genes: CLOINNGCF_964249795_00680 or CLOINNGCF_964249795_02515 or CLOINNGCF_964249795_03250

6. L-asparaginase, EC 3.5.1.1, 3.5.1.38, 3.5.5.4
   L-Asparagine + H2O => L-Aspartate + Ammonium  (cytosol)
   Genes: CLOINNGCF_964249795_03250 or CLOINNGCF_964249795_09650

7. Asparagine synthetase, EC 6.3.1.1, 6.3.5.4
   L-Aspartate + ATP + Ammonium => AMP + L-Asparagine + H+ + Diphosphate  (cytosol)
   Genes: CLOINNGCF_964249795_11845

8. Aspartate racemase, EC 5.1.1.13
   D-Aspartate <=> L-Aspartate  (cytosol)
   Genes: CLOINNGCF_964249795_14515

9. L-aspartase, EC 4.3.1.1
   L-Aspartate => Fumarate + Ammonium  (cytosol)
   Genes: CLOINNGCF_964249795_02460

Subsystem: Alanine and Aspartate Metabolism